Cytophaga hutchinsonii ATCC 33406 (ModelSEED/ProjectNotebooks): Valine, leucine and isoleucine biosynthesis
Organism: Cytophaga hutchinsonii ATCC 33406
10 reactions and 7 genes.
The model file names no subsystems; reactions are grouped by the subsystem or pathway that their identifiers have in BiGG, VMH, KEGG or MetaCyc, so a group may be only a fragment of its pathway.

1. L-Valine:pyruvate aminotransferase (rxn00904), EC 2.6.1.66
   Pyruvate + L-Valine <=> L-Alanine + 3-Methyl-2-oxobutanoate  (cytosol)
   Genes: peg_673

2. 3-Carboxy-3-hydroxy-4-methylpentanoate 3-methyl-2-oxobutanoate-lyase (rxn00902), EC 2.3.3.13, 4.1.3.12
   H2O + 3-Methyl-2-oxobutanoate + Acetyl-CoA => H+ + 2-Isopropylmalate + CoA  (cytosol)
   Genes: peg_3568

3. 2-Isopropylmalate hydro-lyase (rxn02789), EC 4.2.1.33
   2-Isopropylmalate <=> H2O + 2-Isopropylmaleate  (cytosol)
   Genes: peg_3570 and peg_3569

4. 3-Isopropylmalate hydro-lyase (rxn02811), EC 4.2.1.33
   3-Isopropylmalate <=> H2O + 2-Isopropylmaleate  (cytosol)
   Genes: peg_3570 and peg_3569

5. (R)-2,3-Dihydroxy-3-methylpentanoate:NADP+ oxidoreductase (rxn03435), EC 1.1.1.86
   NADP + 2,3-Dihydroxy-3-methylvalerate <=> H+ + NADPH + (R)-3-Hydroxy-3-methyl-2-oxopentanoate  (cytosol)
   Genes: peg_1102

6. (S)-2-Aceto-2-hydroxybutanoate:NADP+ oxidoreductase (isomerizing) (rxn03436), EC 1.1.1.86, 5.4.99.3
   2-Aceto-2-hydroxybutanoate <=> (R)-3-Hydroxy-3-methyl-2-oxopentanoate  (cytosol)
   Genes: peg_1102

7. (R)-2,3-Dihydroxy-3-methylpentanoate hydro-lyase (rxn03437), EC 4.2.1.9
   2,3-Dihydroxy-3-methylvalerate => H2O + 3MOP  (cytosol)
   Genes: peg_3572

8. 3-Isopropylmalate:NAD+ oxidoreductase (rxn03062), EC 1.1.1.85
   NAD + 3-Isopropylmalate <=> H+ + 2-isopropyl-3-oxosuccinate + NADH  (cytosol)
   Genes: peg_3571

9. 2-Oxo-4-methyl-3-carboxypentanoate decarboxylation (rxn01208)
   H+ + 2-isopropyl-3-oxosuccinate => 4MOP + CO2  (cytosol)
   Genes: none (spontaneous)

10. (R)-2,3-Dihydroxy-3-methylbutanoate:NADP+ oxidoreductase (rxn03068), EC 1.1.1.86
   2,3-Dihydroxy-isovalerate + NADP <=> H+ + 2-Oxo-3-hydroxyisovalerate + NADPH  (cytosol)
   Genes: peg_1102

Genes: peg_3568, peg_673, peg_1102, peg_3572, peg_3570, peg_3569, peg_3571